KBase model GCF_001685435.2: Valine, leucine and isoleucine degradation
Organism: Salimicrobium jeotgali
23 reactions and 24 genes.
The model file names no subsystems; reactions are grouped by the subsystem or pathway that their identifiers have in BiGG, VMH, KEGG or MetaCyc, so a group may be only a fragment of its pathway.

reaction | equation | compartment | EC | gene rule | PMID
(2S,3S)-3-hydroxy-2-methylbutanoyl-CoA:NAD+ oxidoreductase | NAD + 2-methyl-3-hydroxy-butyryl-CoA <-> NADH + H+ + 2-Methylacetoacetyl-CoA | cytosol | 1.1.1.178, 1.1.1.35 | AAV35_RS03665 and AAV35_RS11075 and AAV35_RS11080 and AAV35_RS11695 | -
acetyl-CoA:propanoyl-CoA 2-C-acetyltransferase | Acetyl-CoA + Propionyl-CoA <-> CoA + 2-Methylacetoacetyl-CoA | cytosol | 2.3.1.16, 2.3.1.9 | AAV35_RS02165 or (AAV35_RS03670 and AAV35_RS12440) | -
2-methylpropanoyl-CoA:enzyme N6-(dihydrolipoyl)lysine S-(2-methylpropanoyl)transferase | Dihydrolipoamide + Isobutyryl-CoA <-> CoA + S-(2-Methylpropionyl)-dihydrolipoamide | cytosol | 2.3.1.168 | AAV35_RS05895 | -
rxn07431 | Lipoamide + 2-Methyl-1-hydroxypropyl-TPP <-> TPP + S-(2-Methylpropionyl)-dihydrolipoamide | cytosol | 1.2.4.4 | AAV35_RS05890 and AAV35_RS05885 | -
rxn07434 | TPP + H+ + 3MOP -> CO2 + 2-Methyl-1-hydroxybutyl-TPP | cytosol | 1.2.4.4 | AAV35_RS05885 and AAV35_RS05890 | -
rxn07435 | Lipoamide + 2-Methyl-1-hydroxybutyl-TPP <-> TPP + S-(2-Methylbutanoyl)-dihydrolipoamide-E | cytosol | 1.2.4.4 | AAV35_RS05885 and AAV35_RS05890 | -
rxn07433 | Lipoamide + 3-Methyl-1-hydroxybutyl-TPP <-> TPP + S-(3-Methylbutanoyl)-dihydrolipoamide-E | cytosol | 1.2.4.4 | AAV35_RS05890 and AAV35_RS05885 | -
rxn07430 | TPP + H+ + 3-Methyl-2-oxobutanoate -> CO2 + 2-Methyl-1-hydroxypropyl-TPP | cytosol | 1.2.4.4 | AAV35_RS05885 and AAV35_RS05890 | -
rxn07432 | TPP + H+ + 4MOP <-> CO2 + 3-Methyl-1-hydroxybutyl-TPP | cytosol | 1.2.4.4 | AAV35_RS05885 and AAV35_RS05890 | -
3-methylbutanoyl-CoA:enzyme N6-(dihydrolipoyl)lysine S-(3-methylbutanoyl)transferase | Dihydrolipoamide + Isovaleryl-CoA <-> CoA + S-(3-Methylbutanoyl)-dihydrolipoamide-E | cytosol | 2.3.1.168 | AAV35_RS05895 | -
(S)-2-methylbutanoyl-CoA:enzyme N6-(dihydrolipoyl)lysine S-(2-methylbutanoyl)transferase | Dihydrolipoamide + 2-Methylbutyryl-CoA <-> CoA + S-(2-Methylbutanoyl)-dihydrolipoamide-E | cytosol | 2.3.1.168 | AAV35_RS05895 | -
(S)-3-Hydroxy-3-methylglutaryl-CoA hydro-lyase (trans-3-methylglutaconyl-CoA-forming) | HMG-CoA <-> H2O + 3-Methylglutaconyl-CoA | cytosol | 4.2.1.18 | AAV35_RS08645 | -
3-Methylcrotonoyl-CoA:carbon-dioxide ligase (ADP-forming) | ATP + H2CO3 + Dimethylacryloyl-CoA <-> ADP + Phosphate + H+ + 3-Methylglutaconyl-CoA | cytosol | 6.4.1.4 | AAV35_RS08660 and AAV35_RS08640 | -
L-Isoleucine:2-oxoglutarate aminotransferase | 2-Oxoglutarate + L-Isoleucine <-> L-Glutamate + 3MOP | cytosol | 2.6.1.42 | AAV35_RS08145 and AAV35_RS08100 | -
L-Valine:2-oxoglutarate aminotransferase | 2-Oxoglutarate + L-Valine <-> L-Glutamate + 3-Methyl-2-oxobutanoate | cytosol | 2.6.1.42, 2.6.1.6 | AAV35_RS08145 and AAV35_RS08100 | -
L-Leucine:2-oxoglutarate aminotransferase | 2-Oxoglutarate + L-Leucine <-> L-Glutamate + 4MOP | cytosol | 2.6.1.42, 2.6.1.6, 2.6.1.67 | AAV35_RS08145 and AAV35_RS08100 | -
L-leucine:NAD+ oxidoreductase(deaminating) | H2O + NAD + L-Leucine <-> NADH + NH3 + H+ + 4MOP | cytosol | 1.4.1.9 | AAV35_RS05870 | -
L-Valine:NAD+ oxidoreductase(deaminating) | H2O + NAD + L-Valine <-> NADH + NH3 + H+ + 3-Methyl-2-oxobutanoate | cytosol | 1.4.1.-, 1.4.1.23, 1.4.1.9 | AAV35_RS05870 | -
(S)-3-Hydroxyisobutyryl-CoA hydro-lyase | H2O + Methacrylyl-CoA <-> (S)-3-Hydroxyisobutyryl-CoA | cytosol | 4.2.1.17 | AAV35_RS11685 and AAV35_RS09645 and AAV35_RS04895 and AAV35_RS07595 | -
(2S,3S)-3-Hydroxy-2-methylbutanoyl-CoA hydro-liase | 2-methyl-3-hydroxy-butyryl-CoA <-> H2O + Tiglyl-CoA | cytosol | 4.2.1.17 | (AAV35_RS11685 and AAV35_RS09645 and AAV35_RS04895 and AAV35_RS07595) or AAV35_RS03665 | -
Methylmalonyl-CoA epimerase | L-methylmalonyl-CoA <-> D-methylmalonyl-CoA | cytosol | 5.1.99.1 | AAV35_RS05915 | -
3-Methylbutanoyl-CoA:(acceptor) 2,3-oxidoreductase | FADH2 + Dimethylacryloyl-CoA -> FAD + H+ + Isovaleryl-CoA | cytosol | 1.3.8.4, 1.3.99.10, 1.3.99.3 | AAV35_RS08670 | -
(R)-Methylmalonyl-CoA CoA-carbonylmutase | L-methylmalonyl-CoA <-> Succinyl-CoA | cytosol | 5.4.99.2 | AAV35_RS05910 and AAV35_RS02195 | -